Generated by homology with MetaCyc database (JunGeng/Microbiota-D3): nicotine degradation II (pyrrolidine pathway)
Organism: Roseburia hominis
3 reactions and 2 genes.

reaction | equation | compartment | EC | gene rule | PMID
pesudooxynicotine oxidase;pseudooxynicotine oxidase | pseudooxynicotine + oxygen + H2O → 4-oxo-4-(pyridin-3-yl)butanal + hydrogen peroxide + methylamine | system | 1.4.3.24 | WP_014078653.1 or WP_014081128.1 | -
3-succinoylsemialdehyde-pyridine dehydrogenase | 4-oxo-4-(pyridin-3-yl)butanal + NADP+ + H2O → 4-oxo-4-(3-pyridyl)-butanoate + NADPH + 2 H+ | system | 1.2.1.83 | WP_014078653.1 or WP_014081128.1 | -
nicotine dehydrogenase | an oxidized electron carrier + (S)-nicotine → N-methylmyosmine + A(H2) | system | - | WP_014078653.1 or WP_014081128.1 | 19060159